AGORA2 Lactobacillus rhamnosus LRHMDP3: Transport
Organism: Lactobacillus rhamnosus LRHMDP3
6 reactions.
Reactions are grouped by the subsystem they have in other AGORA2 strains.

- R-6-Hydroxywarfarin Glucuronate [extracellular] + proton [extracellular] → R-6-Hydroxywarfarin Glucuronate [cytoplasm] + proton [cytoplasm]. Glucuronate transport in via proton symport R-6-Hydroxywarfarin Glucuronate, no gene assigned.
- R-6-Hydroxywarfarin [cytoplasm] → R-6-Hydroxywarfarin [extracellular]. beta-glucuronidase reaction product export R-6-Hydroxywarfarin, no gene assigned.
- R-7-Hydroxy Warfarin Glucuronate [extracellular] + proton [extracellular] → R-7-Hydroxy Warfarin Glucuronate [cytoplasm] + proton [cytoplasm]. Glucuronate transport in via proton symport R-7-Hydroxy Warfarin Glucuronate, no gene assigned.
- R-7-Hydroxywarfarin [cytoplasm] → R-7-Hydroxywarfarin [extracellular]. beta-glucuronidase reaction product export R-7-Hydroxywarfarin, no gene assigned.
- R-8-Hydroxywarfarin Glucuronate [extracellular] + proton [extracellular] → R-8-Hydroxywarfarin Glucuronate [cytoplasm] + proton [cytoplasm]. Glucuronate transport in via proton symport R-8-Hydroxywarfarin Glucuronate, no gene assigned.
- R-8-Hydroxywarfarin [cytoplasm] → R-8-Hydroxywarfarin [extracellular]. beta-glucuronidase reaction product export R-8-Hydroxywarfarin, no gene assigned.